Nicotinate and nicotinamide metabolism in Enterococcus faecalis 62
Subsystem of 936153.3 (emmamglass/PATHGENN), a genome-scale metabolic model of Enterococcus faecalis 62. It holds 18 reactions and 21 genes.
The model file names no subsystems; reactions are grouped by the subsystem or pathway that their identifiers have in BiGG, VMH, KEGG or MetaCyc, so a group may be only a fragment of its pathway.
Identifiers like efa:EF2670 are KEGG genes, often of other species, which seem to stand in for this genome's matching genes.

1. Rxnbwi-19.X, EC 2.7.1.23
   ATP + NAD ⇌ NADP + ADP + H+  (cytosol)
   Genes: efa:EF2670

2. NAD diphosphatase, EC 3.6.1.22, 3.6.1.9
   H2O + NAD → AMP + 2 H+ + Nicotinamide ribonucleotide  (cytosol)
   Genes: ock:EXM22_03950

3. Atp:Nicotinamide-Nucleotide Adenylyltransferase, Nucleus, EC 2.7.7.1, 2.7.7.18
   Nicotinamide ribonucleotide + ATP ⇌ NAD + PPi  (cytosol)
   Genes: cpro:CPRO_05830 or mul:MUL_3692 or efa:EF2871 or smf:Smon_0517

4. Nicotinamide ribonucleotide phosphohydrolase, EC 3.1.3.5
   H2O + Nicotinamide ribonucleotide ⇌ Phosphate + N-Ribosylnicotinamide  (cytosol)
   Genes: gwc:GWCH70_2912 or bana:BARAN1_0251 or pbd:PBOR_07540 or pste:PSTEL_07250

5. N-ribosylnicotinamide ribohydrolase, EC 3.2.2.-, 3.2.2.1
   N-Ribosylnicotinamide + H2O → Nicotinamide + beta-D-Ribofuranose + H+  (cytosol)
   Genes: ppe:PEPE_0161 or efl:EF62_2755

6. N-Ribosylnicotinamide:orthophosphate ribosyltransferase, EC 2.4.2.1
   Phosphate + N-Ribosylnicotinamide ⇌ H+ + Nicotinamide + Ribose 1-phosphate  (cytosol)
   Genes: efa:EF0186 or efl:EF62_0561

7. Nicotinamidase, EC 3.5.1.19, 3.5.1.4
   H2O + Nicotinamide ⇌ NH3 + Niacin  (cytosol)
   Genes: phy:AJ81_03010 or tep:TepRe1_1603

8. Nicotinate Phosphoribosyltransferase, EC 2.4.2.11
   Nicotinate ribonucleotide + PPi ⇌ PRPP + Niacin  (cytosol)
   Genes: efa:EF2626 or aaxa:NCTC10138_01451

9. Nicotinate D-ribonucleoside:orthophosphate ribosyltransferase, EC 2.4.2.1
   Nicotinate D-ribonucleoside + Phosphate ⇌ H+ + Niacin + Ribose 1-phosphate  (cytosol)
   Genes: efa:EF0186 or efl:EF62_0561

10. ATP:N-ribosylnicotinamide 5'-phosphotransferase, EC 2.7.1.22
   ATP + N-Ribosylnicotinamide ⇌ ADP + H+ + Nicotinamide ribonucleotide  (cytosol)
   Genes: smf:Smon_0517

11. Nicotinamide-D-ribonucleotide amidohydrolase, EC 3.5.1.42
   H2O + Nicotinamide ribonucleotide ⇌ NH3 + Nicotinate ribonucleotide  (cytosol)
   Genes: efi:OG1RF_12440

12. Atp:Nicotinamide-Nucleotide Adenylyltransferase, Nucleus, EC 2.7.7.1, 2.7.7.18
   ATP + Nicotinate ribonucleotide → Deamido-NAD + PPi  (cytosol)
   Genes: cpro:CPRO_05830 or mul:MUL_3692 or efa:EF2871 or smf:Smon_0517

13. Nad(+) Synthetase, EC 6.3.1.5, 6.3.5.1
   ATP + NH3 + Deamido-NAD → NAD + PPi + AMP + 2 H+  (cytosol)
   Genes: efa:EF2625

14. Deamino-NAD+ nucleotidohydrolase, EC 3.6.1.22, 3.6.1.9
   H2O + Deamido-NAD ⇌ AMP + 2 H+ + Nicotinate ribonucleotide  (cytosol)
   Genes: ock:EXM22_03950

15. Nicotinate D-ribonucleotide phosphohydrolase, EC 3.1.3.5
   H2O + Nicotinate ribonucleotide → Phosphate + Nicotinate D-ribonucleoside  (cytosol)
   Genes: gwc:GWCH70_2912 or bana:BARAN1_0251 or pbd:PBOR_07540 or pste:PSTEL_07250

16. Nicotinate-Nucleotide:Pyrophosphate Phosphoribosyltransferase (Carboxylating), EC 2.4.2.19
   CO2 + PPi + Nicotinate ribonucleotide → H+ + PRPP + Quinolinate  (cytosol)

17. Glycerone Phosphate:Iminosuccinate Alkyltransferase (Cyclizing), EC 2.5.1.72
   2 H2O + Phosphate + H+ + Quinolinate → Glycerone-phosphate + Iminoaspartate  (cytosol)

18. Quinolinate Synthase, EC 2.5.1.72
   Iminoaspartate + Glycerone-phosphate → Quinolinate + 2 H2O + Phosphate + H+  (cytosol)
   Genes: saga:M5M_19155

Genes: ppe:PEPE_0161, efl:EF62_2755, efa:EF2626, aaxa:NCTC10138_01451, efa:EF0186, efl:EF62_0561, saga:M5M_19155, cpro:CPRO_05830, mul:MUL_3692, efa:EF2871, smf:Smon_0517, efa:EF2625, gwc:GWCH70_2912, bana:BARAN1_0251, pbd:PBOR_07540, pste:PSTEL_07250, phy:AJ81_03010, tep:TepRe1_1603, efa:EF2670, ock:EXM22_03950, efi:OG1RF_12440